AGORA2 Escherichia coli 199900 1: Squalene and cholesterol synthesis
Organism: Escherichia coli 199900 1
4 reactions and 7 genes.

reaction | equation | compartment | EC | gene rule | PMID
DPMVDc: Diphosphomevalonate Decarboxylase, Cytosol | (R)-5-Diphosphomevalonate + ATP => ADP + CO2 + Isopentenyl diphosphate + phosphate | cytosol | - | WP_000137662.1 | -
IPDDI: Isopentenyl-Diphosphate D-Isomerase | Isopentenyl diphosphate <=> Dimethylallyl diphosphate | cytosol | 5.3.3.2 | EC1999001_RS07985 or WP_001192814.1 | -
FDPDPL: (2E,6E)-farnesyl-diphosphate diphosphate-lyase(alpha-farnesene-forming) | Farnesyl diphosphate <=> alpha-Farnesene + Diphosphate | cytosol | - | WP_001461286.1 or EC1999001_RS20720 | -
MEVK1c: Mevalonate Kinase (ATP) Cytosol | ATP + (R)-mevalonate => (R)-5-phosphonatomevalonate(3-) + ADP + H+ | cytosol | - | EC1999001_RS20810 or WP_001219312.1 | -

Genes: WP_000137662.1, WP_001461286.1, EC1999001_RS20720, EC1999001_RS07985, WP_001192814.1, EC1999001_RS20810, WP_001219312.1